One subsystem of AGORA2 Bacillus halodurans C 125, a genome-scale metabolic model of Bacillus halodurans C 125, version 2.01: 10 reactions and 22 genes.

1. Acetyl-CoA:acetoacetyl-CoA transferase, reversible, EC 2.8.3.8
   Acetoacetyl-CoA + Acetate ⇌ Acetoacetate + Acetyl-CoA  (cytosol)
   Genes: g.598.peg.1547 and (g.598.peg.1778 or g.598.peg.3000)

2. acetoin dehydrogenase complex, EC 2.3.1.190
   (R)-Acetoin + CoA + NAD+ ⇌ Acetaldehyde + Acetyl-CoA + H+ + NADH  (cytosol)
   Genes: (g.598.peg.1692 or g.598.peg.4179) and (g.598.peg.4222 or g.598.peg.100) and (g.598.peg.4166 or g.598.peg.1230) and (g.598.peg.4187 or g.598.peg.270)

3. Acetyl-CoA:butyrate-CoA transferase, reversible, EC 2.8.3.8
   Acetate + Butanoyl-CoA ⇌ Acetyl-CoA + Butyrate  (cytosol)
   Genes: g.598.peg.1547 and (g.598.peg.1778 or g.598.peg.3000)

4. R R butanediol dehydrogenase, EC 1.1.1.4
   R R 2 3 Butanediol + NAD+ ⇌ (R)-Acetoin + H+ + NADH  (cytosol)
   Genes: g.598.peg.3832

5. Hydroxymethylglutaryl-CoA lyase, EC 4.1.3.4
   Hydroxymethylglutaryl-CoA → Acetoacetate + Acetyl-CoA  (cytosol)
   Genes: g.598.peg.457

6. malate decarboxylating oxidoreductase (decarboxylating), EC 1.1.1.83
   D-Malate + NAD+ → CO2 + NADH + Pyruvate  (cytosol)
   Genes: g.598.peg.603 and g.598.peg.603

7. acetoacetyl-CoA reductase reversible
   Acetoacetyl-CoA + H+ + NADPH → (S)-3-hydroxybutanoyl-CoA(4-) + NADP+  (cytosol)
   Genes: (g.598.peg.3012 or g.598.peg.1980 or g.598.peg.1199) or (g.598.peg.3012 or g.598.peg.1980 or g.598.peg.1199)

8. (S,S)-Butane-2,3-diol:NAD+ oxidoreductase, EC 1.1.1.76
   (S,S)-2,3-Butanediol + NAD+ ⇌ (S)-Acetoin + H+ + NADH  (cytosol)
   Genes: g.598.peg.3832

9. acyl-CoA dehydrogenase (butanoyl-CoA), EC 1.3.8.1
   crotonoyl-CoA(4-) + H+ + NADH ⇌ Butanoyl-CoA + NAD+  (cytosol)
   Genes: g.598.peg.3127 or g.598.peg.2590 or g.598.peg.3200 or g.598.peg.1184

10. acyl-CoA dehydrogenase (butanoyl-CoA)
   Butanoyl-CoA + FAD → crotonoyl-CoA(4-) + FADH2  (cytosol)
   Genes: g.598.peg.703

Subsystem: Butanoate metabolism